One subsystem of 1415775.6 (emmamglass/PATHGENN), a genome-scale metabolic model of Clostridium baratii str. Sullivan: 15 reactions and 39 genes.
The model file names no subsystems; reactions are grouped by the subsystem or pathway that their identifiers have in BiGG, VMH, KEGG or MetaCyc, so a group may be only a fragment of its pathway.
The model names genes by KEGG entries, such as cbv:U729_2504. These are probably homologs, not this organism's own genes.

- beta-D-Mannose + Protein N-pros-phosphohistidine <=> D-mannose-6-phosphate + Protein histidine in the cytosol. Protein-N(pai)-phosphohistidine:sugar N(pai)-phosphotransferase (EC 2.7.1.69), encoded by cbv:U729_2504 or cbv:U729_1429 or cbv:U729_972 or lzh:D1B17_12095 or lpq:AF91_15385 or cbv:U729_1023 or cbv:U729_1428 or csb:CLSA_c44700 or cbv:U729_2505 or cbv:U729_1024 or cbv:U729_2506 or ssb:SSUBM407_0391 or cbv:U729_1022 or psel:GM415_13690 or cbv:U729_1427 or cbv:U729_2503.
- D-Mannose1-phosphate <=> D-mannose-6-phosphate in the cytosol. D-Mannose 6-phosphate 1,6-phosphomutase (EC 5.4.2.8), encoded by lmf:LMOf2365_1901.
- D-mannose-6-phosphate <=> 6-O-phosphonato-beta-D-fructofuranose in the cytosol. D-mannose-6-phosphate aldose-ketose-isomerase (EC 5.3.1.8), encoded by cbv:U729_2020.
- PPi + 6-O-phosphonato-beta-D-fructofuranose <=> 1,6-di-O-phosphonato-beta-D-fructofuranose + Phosphate + H+ in the cytosol. Diphosphate:Beta-D-Fructose-6-Phosphate 1-Phosphotransferase (EC 2.7.1.90), encoded by cbv:U729_2022 or cbv:U729_118.
- ATP + D-Fructose <=> ADP + H+ + 6-O-phosphonato-beta-D-fructofuranose in the cytosol. ATP:D-fructose 6-phosphotransferase (EC 2.7.1.1, 2.7.1.4), encoded by cbv:U729_2058 or cbv:U729_2344.
- D-Fructose + Protein N-pros-phosphohistidine <=> D-fructose-1-phosphate + Protein histidine in the cytosol. Protein-N(pai)-phosphohistidine:sugar N(pai)-phosphotransferase (EC 2.7.1.69), encoded by cbv:U729_336 or cbv:U729_1651 or bto:WQG_5350.
- D-fructose-1-phosphate + ATP <=> ADP + H+ + D-fructose-1,6-bisphosphate in the cytosol. Fructose-1-Phosphate Kinase (EC 2.7.1.56), encoded by cbv:U729_1650.
- D-fructose-1-phosphate <=> D-Glyceraldehyde + Glycerone-phosphate in the cytosol. D-Fructose 1-phosphate D-glyceraldehyde-3-phosphate-lyase (EC 4.1.2.13), encoded by cbv:U729_206.
- L-Fuculose1-phosphate <=> L-Lactaldehyde + Glycerone-phosphate in the cytosol. L-Fuculose-1-Phosphate Lactaldehyde-Lyase (EC 4.1.2.17), encoded by rpne:NCTC8284_00979 or cbv:U729_288.
- D-Mannitol + Protein N-pros-phosphohistidine <=> 1-O-phosphonato-D-mannitol + Protein histidine in the cytosol. Protein-N(pai)-phosphohistidine:sugar N(pai)-phosphotransferase (EC 2.7.1.69), encoded by dat:HRM2_08670.
- L-Rhamnulose + ATP <=> L-Rhamnulose 1-phosphate + ADP + H+ in the cytosol. ATP:L-rhamnulose 1-phosphotransferase (EC 2.7.1.5), encoded by cbv:U729_290.
- D-Mannose1-phosphate + GTP => GDP-mannose + PPi in the cytosol. Mannose-1-Phosphate Guanylyltransferase (EC 2.7.7.13), encoded by ful:C4N20_04100 or cbv:U729_1457.
- L-Fucose <=> L-Fuculose in the cytosol. L-Fucose Aldose-Ketose-Isomerase (EC 5.3.1.25, 5.3.1.3), encoded by cbv:U729_291.
- D-Allose 6-phosphate <=> Allulose 6-phosphate in the cytosol. D-Allose-6-Phosphate Aldose-Ketose-Isomerase (EC 5.3.1.-), encoded by tit:Thit_0129 or cbv:U729_1618 or twi:Thewi_0157 or pcay:FRD00_24375.
- Levan + H2O <=> D-Fructose in the cytosol. beta-D-Fructan fructohydrolase (EC 3.2.1.80), encoded by cpat:CLPA_c07400.

Subsystem: Fructose and mannose metabolism